Urea cycle in Klebsiella pneumoniae subsp pneumoniae KPNIH18
Subsystem of AGORA2 Klebsiella pneumoniae subsp pneumoniae KPNIH18, a genome-scale metabolic model of Klebsiella pneumoniae subsp pneumoniae KPNIH18, version 2.01. It holds 8 reactions and 18 genes.
Reactions are grouped by the subsystem they have in other AGORA2 strains.

1. N-acetylglutamate synthase (ACGS), EC 2.3.1.1
   Acetyl-CoA + L-glutamate → N-acetyl-L-glutamate(2-) + CoA + H+  (cytoplasm)
   Genes: 1128952.3.2127_1.peg

2. Acetylornithine deacetylase, reversible (ACODAr), EC 3.5.1.14, 3.5.1.16
   N(2)-acetyl-L-ornithine + H2O ⇌ Acetate + Ornithine  (cytoplasm)
   Genes: 1128952.3.2234_14.peg or 1128952.3.2317.peg or 1128952.3.2430_10.peg or 1128952.3.3705_10.peg or 1128952.3.4398_14.peg

3. Glycine Amidinotransferase, Cytosolic (GLYAMDTRc), EC 2.1.4.1
   L-arginine + Glycine ⇌ guanidinoacetic acid + Ornithine  (cytoplasm)
   Genes: WP_002913732.1 or KPNIH18_RS21135 or KPNIH18_RS10115 or KPNIH18_RS26310 or WP_002887897.1

4. ornithine carbamoyltransferase (OCBT), EC 2.1.3.3
   Carbamoyl phosphate + Ornithine ⇌ L-citrulline + H+ + phosphate  (cytoplasm)
   Genes: 1128952.3.2990_21.peg

5. Ornithine Decarboxylase (ORNDC), EC 4.1.1.17
   H+ + Ornithine → CO2 + Putrescine  (cytoplasm)
   Genes: KPNIH18_RS18400 or WP_004151766.1 or KPNIH18_RS17700 or WP_002915990.1

6. Spermidine Synthase (SPMS), EC 2.5.1.16
   S-Adenosylmethioninamine + Putrescine → 5-Methylthioadenosine + H+ + Spermidine  (cytoplasm)
   Genes: KPNIH18_RS21730

7. N-acetyl-g-glutamyl-phosphate reductase (AGPR), EC 1.2.1.38
   2-acetamido-5-oxopentanoate + NADP+ + phosphate ⇌ N-acetyl-L-gamma-glutamyl phosphate(3-) + H+ + NADPH  (cytoplasm)
   Genes: 1128952.3.3678_5.peg

8. L-Glutamate 5-Semialdehyde Dehydratase (Spontaneous) (G5SADs)
   L-Glutamate 5-semialdehyde → 1-Pyrroline-5-carboxylate + H2O + H+  (cytoplasm)

Genes: 1128952.3.2127_1.peg, 1128952.3.2234_14.peg, 1128952.3.2317.peg, 1128952.3.2430_10.peg, 1128952.3.3705_10.peg, 1128952.3.4398_14.peg, 1128952.3.3678_5.peg, WP_002913732.1, KPNIH18_RS21135, KPNIH18_RS10115, KPNIH18_RS26310, WP_002887897.1, 1128952.3.2990_21.peg, KPNIH18_RS18400, WP_004151766.1, KPNIH18_RS17700, WP_002915990.1, KPNIH18_RS21730